# Biosynthesis of cofactors - Shewanella piezotolerans (part 2 of 2)
KEGG pathway swp01240
Organism: Shewanella piezotolerans (Prokaryotes > Bacteria > other Gammaproteobacteria > Shewanella)
Projected from a reference pathway through KEGG orthologs, so not all of it need apply to this organism.

## Pyridoxal phosphate biosynthesis, erythrose-4P => pyridoxal-P (module M00124, complete in this genome)
6. 3-Amino-2-oxopropyl phosphate => Pyridoxine phosphate. 3-Amino-2-oxopropyl phosphate + 1-Deoxy-D-xylulose 5-phosphate <=> Pyridoxine phosphate + Orthophosphate + 2 H2O (R05838, EC 2.6.99.2). Catalysed by pyridoxine 5-phosphate synthase: swp_3777.
7. Pyridoxine phosphate => Pyridoxal phosphate. Pyridoxine phosphate + Oxygen <=> Hydrogen peroxide + Pyridoxal phosphate (R00278, EC 1.4.3.5). Catalysed by pyridoxamine 5'-phosphate oxidase: swp_3021.

## Pyrimidine ribonucleotide biosynthesis, UMP => UDP/UTP,CDP/CTP (module M00052, complete in this genome)
1. UMP <=> UDP. ATP + UMP <=> ADP + UDP (R00158, EC 2.7.4.22). Catalysed by uridylate kinase: swp_3520.
2. UDP <=> UTP. ATP + UDP <=> ADP + UTP (R00156, EC 2.7.4.6). Catalysed by nucleoside-diphosphate kinase: swp_1704.
3. UTP => CTP. ATP + UTP + Ammonia <=> ADP + Orthophosphate + CTP (R00571, EC 6.3.4.2). Catalysed by CTP synthase: swp_1355. Alternatively: ATP + UTP + L-Glutamine + H2O <=> ADP + Orthophosphate + CTP + L-Glutamate (R00573, EC 6.3.4.2). Catalysed by CTP synthase: swp_1355.
4. CTP <=> CDP. ATP + CDP <=> ADP + CTP (R00570, EC 2.7.4.6). Catalysed by nucleoside-diphosphate kinase: swp_1704.

## NAD biosynthesis, aspartate => quinolinate => NAD (module M00115, complete in this genome)
1. L-Aspartate => Iminoaspartate. L-Aspartate + Oxygen <=> Iminoaspartate + Hydrogen peroxide (R00481, EC 1.4.3.16). Catalysed by L-aspartate oxidase: swp_3787.
2. Iminoaspartate => Quinolinate. Quinolinate + 2 H2O + Orthophosphate <=> Iminoaspartate + Glycerone phosphate (R04292, EC 2.5.1.72). Catalysed by quinolinate synthase: swp_2603.
3. Quinolinate => Nicotinate D-ribonucleotide. Nicotinate D-ribonucleotide + Diphosphate + CO2 <=> Quinolinate + 5-Phospho-alpha-D-ribose 1-diphosphate (R03348, EC 2.4.2.19). Catalysed by nicotinate-nucleotide pyrophosphorylase (carboxylating): swp_4756.
4. Nicotinate D-ribonucleotide => Deamino-NAD+. ATP + Nicotinate D-ribonucleotide <=> Diphosphate + Deamino-NAD+ (R03005, EC 2.7.7.18). Catalysed by nicotinate-nucleotide adenylyltransferase: swp_3919.
5. Deamino-NAD+ => NAD+. ATP + Deamino-NAD+ + Ammonia <=> AMP + Diphosphate + NAD+ (R00189, EC 6.3.1.5). Catalysed by NAD+ synthase: swp_2264.

## Coenzyme A biosynthesis, pantothenate => CoA (module M00120, complete in this genome)
1. Pantothenate => D-4'-Phosphopantothenate. ATP + Pantothenate <=> ADP + D-4'-Phosphopantothenate (R03018, EC 2.7.1.33). Catalysed by type I pantothenate kinase: swp_1994.
2. D-4'-Phosphopantothenate => (R)-4'-Phosphopantothenoyl-L-cysteine. CTP + D-4'-Phosphopantothenate + L-Cysteine <=> CMP + Diphosphate + (R)-4'-Phosphopantothenoyl-L-cysteine (R04231, EC 6.3.2.5). Catalysed by phosphopantothenoylcysteine decarboxylase / phosphopantothenate---cysteine ligase: swp_2202.
3. (R)-4'-Phosphopantothenoyl-L-cysteine => Pantetheine 4'-phosphate. (R)-4'-Phosphopantothenoyl-L-cysteine <=> Pantetheine 4'-phosphate + CO2 (R03269, EC 4.1.1.36). Catalysed by phosphopantothenoylcysteine decarboxylase / phosphopantothenate---cysteine ligase: swp_2202.
4. Pantetheine 4'-phosphate => Dephospho-CoA. ATP + Pantetheine 4'-phosphate <=> Diphosphate + Dephospho-CoA (R03035, EC 2.7.7.3). Catalysed by pantetheine-phosphate adenylyltransferase: swp_4995.
5. Dephospho-CoA => CoA. ATP + Dephospho-CoA <=> ADP + CoA (R00130, EC 2.7.1.24). Catalysed by dephospho-CoA kinase: swp_4764.

## Biotin biosynthesis, pimeloyl-ACP/CoA => biotin (module M00123, complete in this genome)
1. Pimeloyl-[acyl-carrier protein] => 8-Amino-7-oxononanoate. Pimeloyl-[acyl-carrier protein] + L-Alanine <=> 8-Amino-7-oxononanoate + Acyl-carrier protein + CO2 (R10124, EC 2.3.1.47). Catalysed by 8-amino-7-oxononanoate synthase: swp_2927.
2. New starting compound: Pimeloyl-CoA => 8-Amino-7-oxononanoate. Pimeloyl-CoA + L-Alanine <=> 8-Amino-7-oxononanoate + CoA + CO2 (R03210, EC 2.3.1.47). Catalysed by 8-amino-7-oxononanoate synthase: swp_2927.
3. 8-Amino-7-oxononanoate => 7,8-Diaminononanoate. S-Adenosyl-L-methionine + 8-Amino-7-oxononanoate <=> S-Adenosyl-4-methylthio-2-oxobutanoate + 7,8-Diaminononanoate (R03231, EC 2.6.1.62). Catalysed by adenosylmethionine---8-amino-7-oxononanoate aminotransferase: swp_2929.
4. 7,8-Diaminononanoate => Dethiobiotin. ATP + 7,8-Diaminononanoate + CO2 <=> ADP + Orthophosphate + Dethiobiotin (R03182, EC 6.3.3.3). Catalysed by dethiobiotin synthetase: swp_2925.
5. Dethiobiotin => Biotin. Dethiobiotin + Sulfur donor + 2 S-Adenosyl-L-methionine + 2 e- + 2 H+ <=> Biotin + 2 L-Methionine + 2 5'-Deoxyadenosine (R01078, EC 2.8.1.6). Catalysed by biotin synthase: swp_2928.

## Adenine ribonucleotide biosynthesis, IMP => ADP,ATP (module M00049, complete in this genome)
1. IMP => N6-(1,2-Dicarboxyethyl)-AMP. GTP + IMP + L-Aspartate <=> GDP + Orthophosphate + N6-(1,2-Dicarboxyethyl)-AMP (R01135, EC 6.3.4.4). Catalysed by adenylosuccinate synthase: swp_0704.
2. N6-(1,2-Dicarboxyethyl)-AMP => AMP. N6-(1,2-Dicarboxyethyl)-AMP <=> Fumarate + AMP (R01083, EC 4.3.2.2). Catalysed by adenylosuccinate lyase: swp_1861.
3. AMP => ADP. ATP + AMP <=> 2 ADP (R00127, EC 2.7.4.3). Catalysed by adenylate kinase: swp_1735.
4. ADP => ATP. ATP + NDP <=> ADP + Nucleoside triphosphate (R00331, EC 2.7.4.6). Catalysed by nucleoside-diphosphate kinase: swp_1704.

## C1-unit interconversion, prokaryotes (module M00140, complete in this genome)
1. Tetrahydrofolate => 5,10-Methylenetetrahydrofolate. 5,10-Methylenetetrahydrofolate + Glycine + H2O <=> Tetrahydrofolate + L-Serine (R00945, EC 2.1.2.1). Catalysed by glycine hydroxymethyltransferase: swp_1337.
2. 5,10-Methylenetetrahydrofolate <=> 5,10-Methenyltetrahydrofolate. 5,10-Methylenetetrahydrofolate + NADP+ <=> 5,10-Methenyltetrahydrofolate + NADPH (R01220, EC 1.5.1.5). Catalysed by methylenetetrahydrofolate dehydrogenase (NADP+) / methenyltetrahydrofolate cyclohydrolase: swp_3263.
3. 5,10-Methenyltetrahydrofolate <=> 10-Formyltetrahydrofolate. 5,10-Methenyltetrahydrofolate + H2O <=> 10-Formyltetrahydrofolate + H+ (R01655, EC 3.5.4.9). Catalysed by methylenetetrahydrofolate dehydrogenase (NADP+) / methenyltetrahydrofolate cyclohydrolase: swp_3263.
4. 10-Formyltetrahydrofolate => Tetrahydrofolate. Tetrahydrofolate + Formate + ATP <=> ADP + Orthophosphate + 10-Formyltetrahydrofolate (R00943, EC 6.3.4.3). Catalysed by formate--tetrahydrofolate ligase: swp_0551.

## Lipoic acid biosynthesis, plants and bacteria, octanoyl-ACP => dihydrolipoyl-E2/H (module M00881, complete in this genome)
1. Octanoyl-[acp] => [Lipoyl-carrier protein E2]-N6-octanoyl-L-lysine. Octanoyl-[acp] + Lipoyl-carrier protein E2 <=> [Lipoyl-carrier protein E2]-N6-octanoyl-L-lysine + Acyl-carrier protein (R12427, EC 2.3.1.181). Catalysed by lipoyl(octanoyl) transferase: swp_3928.
2. [Lipoyl-carrier protein E2]-N6-octanoyl-L-lysine => Enzyme N6-(dihydrolipoyl)lysine. [Lipoyl-carrier protein E2]-N6-octanoyl-L-lysine + [Fe-S] cluster scaffold protein carrying a [4Fe-4S]2+ cluster + 2 S-Adenosyl-L-methionine + 2 Reduced [2Fe-2S] ferredoxin + 8 H+ <=> Enzyme N6-(dihydrolipoyl)lysine + [Fe-S] cluster scaffold protein + 2 Hydrogen sulfide + 4 Fe2+ + 2 L-Methionine + 2 5'-Deoxyadenosine + 2 Oxidized [2Fe-2S] ferredoxin (R12423, EC 2.8.1.8). Catalysed by lipoyl synthase: swp_3930.
3. From the substrate of step 1: Octanoyl-[acp] => [Glycine cleavage system H]-N6-octanoyl-L-lysine. Octanoyl-[acp] + Glycine cleavage system H <=> [Glycine cleavage system H]-N6-octanoyl-L-lysine + Acyl-carrier protein (R12428, EC 2.3.1.181). Catalysed by lipoyl(octanoyl) transferase: swp_3928.
4. [Glycine cleavage system H]-N6-octanoyl-L-lysine => Dihydrolipoylprotein. [Glycine cleavage system H]-N6-octanoyl-L-lysine + [Fe-S] cluster scaffold protein carrying a [4Fe-4S]2+ cluster + 2 S-Adenosyl-L-methionine + 2 Reduced [2Fe-2S] ferredoxin + 8 H+ <=> Dihydrolipoylprotein + [Fe-S] cluster scaffold protein + 2 Hydrogen sulfide + 4 Fe2+ + 2 L-Methionine + 2 5'-Deoxyadenosine + 2 Oxidized [2Fe-2S] ferredoxin (R12424, EC 2.8.1.8). Catalysed by lipoyl synthase: swp_3930.

## Glutathione biosynthesis, glutamate => glutathione (module M00118, complete in this genome)
1. L-Glutamate => gamma-L-Glutamyl-L-cysteine. ATP + L-Glutamate + L-Cysteine <=> ADP + Orthophosphate + gamma-L-Glutamyl-L-cysteine (R00894, EC 6.3.2.2). Catalysed by glutamate---cysteine ligase: swp_1390.
2. gamma-L-Glutamyl-L-cysteine => Glutathione. ATP + gamma-L-Glutamyl-L-cysteine + Glycine <=> ADP + Orthophosphate + Glutathione (R00497, EC 6.3.2.3). Catalysed by glutathione synthase: Glutathione synthase (swp_4135), swp_4476; glutathione synthase: swp_3648.

## Pimeloyl-ACP biosynthesis, BioC-BioH pathway, malonyl-ACP => pimeloyl-ACP (module M00572, partly present)
1. Malonyl-[acyl-carrier protein] => Malonyl-[acp] methyl ester. S-Adenosyl-L-methionine + Malonyl-[acyl-carrier protein] <=> S-Adenosyl-L-homocysteine + Malonyl-[acp] methyl ester (R09543, EC 2.1.1.197). Catalysed by malonyl-CoA O-methyltransferase: swp_2926.
2. Malonyl-[acp] methyl ester => 3-Ketoglutaryl-[acp] methyl ester. Malonyl-[acp] methyl ester + Malonyl-[acyl-carrier protein] <=> 3-Ketoglutaryl-[acp] methyl ester + CO2 + Acyl-carrier protein (R10115, EC 2.3.1.179, 2.3.1.41). Catalysed by 3-oxoacyl-[acyl-carrier-protein] synthase I: swp_0292, swp_3121; 3-oxoacyl-[acyl-carrier-protein] synthase II: swp_0288, swp_3042.
3. 3-Ketoglutaryl-[acp] methyl ester => 3-Hydroxyglutaryl-[acp] methyl ester. 3-Ketoglutaryl-[acp] methyl ester + NADPH + H+ <=> 3-Hydroxyglutaryl-[acp] methyl ester + NADP+ (R10116, EC 1.1.1.100). Catalysed by 3-oxoacyl-[acyl-carrier protein] reductase: swp_0289, swp_3045, swp_3381.
4. 3-Hydroxyglutaryl-[acp] methyl ester => Enoylglutaryl-[acp] methyl ester. 3-Hydroxyglutaryl-[acp] methyl ester <=> Enoylglutaryl-[acp] methyl ester + H2O (R10117, EC 4.2.1.59). Catalysed by 3-hydroxyacyl-[acyl-carrier-protein] dehydratase: swp_3510.
5. Enoylglutaryl-[acp] methyl ester => Glutaryl-[acp] methyl ester. Reaction R10118. No gene is listed for this step.
6. Glutaryl-[acp] methyl ester => 3-Ketopimeloyl-[acp] methyl ester. Glutaryl-[acp] methyl ester + Malonyl-[acyl-carrier protein] <=> 3-Ketopimeloyl-[acp] methyl ester + CO2 + Acyl-carrier protein (R10119, EC 2.3.1.179, 2.3.1.41). Catalysed by 3-oxoacyl-[acyl-carrier-protein] synthase I: swp_0292, swp_3121; 3-oxoacyl-[acyl-carrier-protein] synthase II: swp_0288, swp_3042.
7. 3-Ketopimeloyl-[acp] methyl ester => 3-Hydroxypimeloyl-[acp] methyl ester. 3-Ketopimeloyl-[acp] methyl ester + NADPH + H+ <=> 3-Hydroxypimeloyl-[acp] methyl ester + NADP+ (R10120, EC 1.1.1.100). Catalysed by 3-oxoacyl-[acyl-carrier protein] reductase: swp_0289, swp_3045, swp_3381.
8. 3-Hydroxypimeloyl-[acp] methyl ester => Enoylpimeloyl-[acp] methyl ester. 3-Hydroxypimeloyl-[acp] methyl ester <=> Enoylpimeloyl-[acp] methyl ester + H2O (R10121, EC 4.2.1.59). Catalysed by 3-hydroxyacyl-[acyl-carrier-protein] dehydratase: swp_3510.
9. Enoylpimeloyl-[acp] methyl ester => Pimeloyl-[acyl-carrier protein] methyl ester. Reaction R10122. No gene is listed for this step.
10. Pimeloyl-[acyl-carrier protein] methyl ester => Pimeloyl-[acyl-carrier protein]. Pimeloyl-[acyl-carrier protein] methyl ester + H2O <=> Pimeloyl-[acyl-carrier protein] + Methanol (R09725, EC 3.1.1.85). Catalysed by pimeloyl-[acyl-carrier protein] methyl ester esterase: swp_4844.

## Siroheme biosynthesis, glutamyl-tRNA => siroheme (module M00846, partly present)
1. L-Glutamyl-tRNA(Glu) => (S)-4-Amino-5-oxopentanoate. Reaction R04109 (swp_3892), as in step 2 of module M00121.
2. (S)-4-Amino-5-oxopentanoate => 5-Aminolevulinate. Reaction R02272 (swp_0974, swp_1129), as in step 3 of module M00121.
3. 5-Aminolevulinate => Porphobilinogen. Reaction R00036 (swp_0440), as in step 4 of module M00121.
4. Porphobilinogen => Hydroxymethylbilane. Reaction R00084 (swp_0402), as in step 5 of module M00121.
5. Hydroxymethylbilane => Uroporphyrinogen III. Reaction R03165 (swp_0400), as in step 6 of module M00121.
6. Uroporphyrinogen III => Precorrin 2. 2 S-Adenosyl-L-methionine + Uroporphyrinogen III <=> 2 S-Adenosyl-L-homocysteine + Precorrin 2 (R03194, EC 2.1.1.107). Catalysed by uroporphyrin-III C-methyltransferase: swp_2921, swp_4059; uroporphyrin-III C-methyltransferase: swp_0399.
7. Precorrin 2 => Sirohydrochlorin. Precorrin 2 + NAD+ <=> Sirohydrochlorin + NADH + H+ (R03947, EC 1.3.1.76). Catalysed by precorrin-2 dehydrogenase: swp_1684.
8. Sirohydrochlorin => Siroheme. Reaction R02864. No gene is listed for this step.

## De novo pyrimidine biosynthesis, glutamine (+ PRPP) => UMP (module M00051, partly present)
1. L-Glutamine => Carbamoyl phosphate. 2 ATP + L-Glutamine + HCO3- + H2O <=> 2 ADP + Orthophosphate + L-Glutamate + Carbamoyl phosphate (R00575, EC 6.3.5.5). Catalysed by carbamoyl-phosphate synthase large subunit: swp_1202; carbamoyl-phosphate synthase small subunit: swp_1201.
2. Carbamoyl phosphate => N-Carbamoyl-L-aspartate. Carbamoyl phosphate + L-Aspartate <=> Orthophosphate + N-Carbamoyl-L-aspartate (R01397, EC 2.1.3.2). Catalysed by aspartate carbamoyltransferase catalytic subunit: swp_1130.
3. N-Carbamoyl-L-aspartate => (S)-Dihydroorotate. (S)-Dihydroorotate + H2O <=> N-Carbamoyl-L-aspartate (R01993, EC 3.5.2.3). Catalysed by dihydroorotase: swp_4128.
4. (S)-Dihydroorotate => Orotate. (S)-Dihydroorotate + Quinone <=> Orotate + Hydroquinone (R01868, EC 1.3.5.2). Catalysed by dihydroorotate dehydrogenase: swp_2810.
5. Orotate + 5-Phospho-alpha-D-ribose 1-diphosphate => Orotidine 5'-phosphate. Orotidine 5'-phosphate + Diphosphate <=> Orotate + 5-Phospho-alpha-D-ribose 1-diphosphate (R01870, EC 2.4.2.10). Catalysed by orotate phosphoribosyltransferase: swp_2197.
6. Orotidine 5'-phosphate => UMP. Orotidine 5'-phosphate <=> UMP + CO2 (R00965, EC 4.1.1.23). Catalysed by orotidine-5'-phosphate decarboxylase: swp_2494.

## Pantothenate biosynthesis, valine/L-aspartate => pantothenate (module M00119, partly present)
1. L-Valine <=> 3-Methyl-2-oxobutanoic acid. L-Valine + 2-Oxoglutarate <=> 3-Methyl-2-oxobutanoic acid + L-Glutamate (R01214, EC 2.6.1.42). Catalysed by branched-chain amino acid aminotransferase: swp_0335, swp_0361.
2. 3-Methyl-2-oxobutanoic acid => 2-Dehydropantoate. 5,10-Methylenetetrahydrofolate + 3-Methyl-2-oxobutanoic acid + H2O <=> Tetrahydrofolate + 2-Dehydropantoate (R01226, EC 2.1.2.11). Catalysed by 3-methyl-2-oxobutanoate hydroxymethyltransferase: swp_4390.
3. 2-Dehydropantoate => (R)-Pantoate. (R)-Pantoate + NADP+ <=> 2-Dehydropantoate + NADPH + H+ (R02472, EC 1.1.1.169). Catalysed by 2-dehydropantoate 2-reductase: swp_1149.
4. New starting compound: L-Aspartate => beta-Alanine. Reaction R00489. No gene is listed for this step.
5. (R)-Pantoate + beta-Alanine => Pantothenate. ATP + (R)-Pantoate + beta-Alanine <=> AMP + Diphosphate + Pantothenate (R02473, EC 6.3.2.1). Catalysed by pantoate--beta-alanine ligase: swp_4391.

## Molybdenum cofactor biosynthesis, GTP => molybdenum cofactor (module M00880, partly present)
1. GTP => (8S)-3',8-Cyclo-7,8-dihydroguanosine 5'-triphosphate. Reaction R09394. No gene is listed for this step.
2. (8S)-3',8-Cyclo-7,8-dihydroguanosine 5'-triphosphate => Precursor Z. (8S)-3',8-Cyclo-7,8-dihydroguanosine 5'-triphosphate + H2O <=> Precursor Z + Diphosphate (R11372, EC 4.6.1.17). Catalysed by cyclic pyranopterin monophosphate synthase: swp_5007.
3. Precursor Z => Molybdopterin. Precursor Z + 2 Thiocarboxy-[sulfur-carrier protein] <=> Molybdopterin + 2 Sulfur-carrier protein (R09395, EC 2.8.1.12). Catalysed by molybdopterin synthase catalytic subunit: swp_5005.
4. Molybdopterin => Adenylated molybdopterin. ATP + Molybdopterin <=> Diphosphate + Adenylated molybdopterin (R09726, EC 2.7.7.75). Catalysed by molybdopterin adenylyltransferase: swp_5008; molybdopterin adenylyltransferase: swp_0101.
5. Adenylated molybdopterin => Molybdoenzyme molybdenum cofactor. Adenylated molybdopterin + Molybdate <=> Molybdoenzyme molybdenum cofactor + AMP + H2O (R09735, EC 2.10.1.1). Catalysed by molybdopterin molybdotransferase: swp_0166, swp_4983.

## Further reactions
  Coproporphyrin III => Fe-coproporphyrin III. Fe-coproporphyrin III + 2 H+ <=> Coproporphyrin III + Fe2+ (R11329, EC 4.99.1.9). Catalysed by protoporphyrin/coproporphyrin ferrochelatase: swp_1736, swp_3670.
  3-Hydroxy-L-kynurenine => 3-Hydroxyanthranilate. 3-Hydroxy-L-kynurenine + H2O <=> 3-Hydroxyanthranilate + L-Alanine (R02668, EC 3.7.1.3). Catalysed by kynureninase: swp_0261.
  D-Mannose 1-phosphate => GDP-mannose. GTP + D-Mannose 1-phosphate <=> Diphosphate + GDP-mannose (R00885, EC 2.7.7.13). Catalysed by mannose-1-phosphate guanylyltransferase: swp_2168.
  D-Glucose 1-phosphate => UDP-glucose. UTP + D-Glucose 1-phosphate <=> Diphosphate + UDP-glucose (R00289, EC 2.7.7.9). Catalysed by UTP--glucose-1-phosphate uridylyltransferase: swp_1649; UTP---glucose-1-phosphate uridylyltransferase: swp_2168.
  Thiamin monophosphate => Thiamine. Thiamin monophosphate + H2O <=> Thiamine + Orthophosphate (R02135, EC 3.1.3.1). Catalysed by alkaline phosphatase: swp_1292, swp_1294, swp_3844, swp_4477.
  8-Amino-7-(carboxyamino)nonanoate => Dethiobiotin. 8-Amino-7-(carboxyamino)nonanoate + ATP <=> Dethiobiotin + ADP + Orthophosphate (R12934, EC 6.3.3.3). Catalysed by dethiobiotin synthetase: swp_2925.
  Chorismate => 4-Amino-4-deoxychorismate. Chorismate + L-Glutamine <=> 4-Amino-4-deoxychorismate + L-Glutamate (R01716, EC 2.6.1.85). Catalysed by para-aminobenzoate synthetase component II: swp_0798; para-aminobenzoate synthetase component I: swp_2634.
  4-Amino-4-deoxychorismate => 4-Aminobenzoate. 4-Amino-4-deoxychorismate <=> 4-Aminobenzoate + Pyruvate (R05553, EC 4.1.3.38). Catalysed by 4-amino-4-deoxychorismate lyase: swp_2835.
  Heme => Heme O. Heme + H2O + trans,trans-Farnesyl diphosphate <=> Heme O + Diphosphate (R07411, EC 2.5.1.141). Catalysed by heme o synthase: swp_1427, swp_4836.
  Heme O => Heme A. Heme O + H2O + 2 Acceptor <=> Heme A + 2 Reduced acceptor (R07412, EC 1.17.99.9). Catalysed by heme a synthase: swp_4835.
  GTP => 7,8-Dihydroneopterin 3'-triphosphate. GTP + H2O <=> 7,8-Dihydroneopterin 3'-triphosphate + Formate (R00424, EC 3.5.4.16). Catalysed by GTP cyclohydrolase IA: swp_0145, swp_2198.
  4-Methyl-5-(2-phosphooxyethyl)thiazole + 4-Amino-5-hydroxymethyl-2-methylpyrimidine diphosphate => Thiamin monophosphate. 4-Amino-5-hydroxymethyl-2-methylpyrimidine diphosphate + 4-Methyl-5-(2-phosphooxyethyl)thiazole <=> Diphosphate + Thiamin monophosphate (R03223, EC 2.5.1.3). Catalysed by hydroxymethylpyrimidine kinase / phosphomethylpyrimidine kinase / thiamine-phosphate diphosphorylase: swp_2331.
  NAD+ => NADP+. ATP + NAD+ <=> ADP + NADP+ (R00104, EC 2.7.1.23). Catalysed by NAD+ kinase: swp_3628.
  Dihydrofolate <=> Folate. Dihydrofolate + NAD+ <=> Folate + NADH + H+ (R02235, EC 1.5.1.3). Catalysed by dihydrofolate reductase: swp_4092.
  Folate => Tetrahydrofolate. Tetrahydrofolate + 2 NAD+ <=> Folate + 2 NADH + 2 H+ (R00937, EC 1.5.1.3). Catalysed by dihydrofolate reductase: swp_4092.
  Tetrahydrofolate <=> THF-L-glutamate. ATP + Tetrahydrofolate + L-Glutamate <=> ADP + Orthophosphate + THF-L-glutamate (R00942, EC 6.3.2.17). Catalysed by dihydrofolate synthase / folylpolyglutamate synthase: swp_3115.
  Folate => Tetrahydrofolate. Tetrahydrofolate + 2 NADP+ <=> Folate + 2 NADPH + 2 H+ (R00940, EC 1.5.1.3). Catalysed by dihydrofolate reductase: swp_4092.
  Dihydrofolate <=> Folate. Dihydrofolate + NADP+ <=> Folate + NADPH + H+ (R02236, EC 1.5.1.3). Catalysed by dihydrofolate reductase: swp_4092.
  4-Amino-5-hydroxymethyl-2-methylpyrimidine => 4-Amino-2-methyl-5-(phosphooxymethyl)pyrimidine. ATP + 4-Amino-5-hydroxymethyl-2-methylpyrimidine <=> ADP + 4-Amino-2-methyl-5-(phosphooxymethyl)pyrimidine (R03471, EC 2.7.1.49). Catalysed by hydroxymethylpyrimidine kinase / phosphomethylpyrimidine kinase / thiamine-phosphate diphosphorylase: swp_2331.
  Enzyme N6-(dihydrolipoyl)lysine <=> Enzyme N6-(lipoyl)lysine. Enzyme N6-(dihydrolipoyl)lysine + NAD+ <=> Enzyme N6-(lipoyl)lysine + NADH + H+ (R07618, EC 1.8.1.4). Catalysed by dihydrolipoyl dehydrogenase: swp_4749.
  L-Methionine => S-Adenosyl-L-methionine. Orthophosphate + Diphosphate + S-Adenosyl-L-methionine <=> ATP + L-Methionine + H2O (R00177, EC 2.5.1.6). Catalysed by S-adenosylmethionine synthetase: swp_4245, swp_4596.
  Cob(I)alamin => Cobamide coenzyme. ATP + Cob(I)alamin <=> Triphosphate + Cobamide coenzyme (R01492, EC 2.5.1.17). Catalysed by cob(I)alamin adenosyltransferase: swp_1000.
  Biopterin => Tetrahydrobiopterin. Tetrahydrobiopterin + 2 NADP+ <=> Biopterin + 2 NADPH + 2 H+ (R01812, EC 1.5.1.33). Catalysed by pteridine reductase: swp_2460.
  3-(4-Hydroxyphenyl)pyruvate => Homogentisate. 3-(4-Hydroxyphenyl)pyruvate + Oxygen <=> Homogentisate + CO2 (R02521, EC 1.13.11.27). Catalysed by 4-hydroxyphenylpyruvate dioxygenase: swp_2871.
  L-Cysteine => [Enzyme]-S-sulfanylcysteine. [Enzyme]-cysteine + L-Cysteine <=> [Enzyme]-S-sulfanylcysteine + L-Alanine (R07460, EC 2.8.1.7). Catalysed by cysteine desulfurase: swp_0039, swp_1694, swp_4605.
  Reduced FMN => Dimethylbenzimidazole. Reduced FMN + Oxygen <=> Dimethylbenzimidazole + D-Erythrose 4-phosphate + H2O (R09083, EC 1.13.11.79). Catalysed by 5,6-dimethylbenzimidazole synthase: swp_4403.
  Biopterin => 7,8-Dihydrobiopterin. 7,8-Dihydrobiopterin + NADP+ <=> Biopterin + NADPH + H+ (R12644, EC 1.5.1.33). Catalysed by pteridine reductase: swp_2460.
  7,8-Dihydrobiopterin => Tetrahydrobiopterin. Tetrahydrobiopterin + NADP+ <=> 7,8-Dihydrobiopterin + NADPH + H+ (R11765, EC 1.5.1.3, 1.5.1.33). Catalysed by dihydrofolate reductase: swp_4092; pteridine reductase: swp_2460.
  THF-polyglutamate <=> THF-polyglutamate. ATP + THF-polyglutamate(n) + L-Glutamate <=> ADP + Orthophosphate + THF-polyglutamate(n+1) (R04241, EC 6.3.2.17). Catalysed by dihydrofolate synthase / folylpolyglutamate synthase: swp_3115.

## Other genes on the map
  swp_1261: Sterol-binding [K24843]

## Modules complete in this genome
  Riboflavin biosynthesis, plants and bacteria, GTP => riboflavin/FMN/FAD (M00125)
  Tetrahydrofolate biosynthesis, GTP => THF (M00126)
  Thiamine biosynthesis, prokaryotes, AIR (+ DXP/tyrosine) => TMP/TPP (M00127)
  Adenine ribonucleotide biosynthesis, IMP => ADP,ATP (M00049)
  Pyrimidine ribonucleotide biosynthesis, UMP => UDP/UTP,CDP/CTP (M00052)
  C1-unit interconversion, prokaryotes (M00140)
  NAD biosynthesis, aspartate => quinolinate => NAD (M00115)
  Menaquinone biosynthesis, chorismate (+ polyprenyl-PP) => menaquinol (M00116)
  Ubiquinone biosynthesis, prokaryotes, chorismate (+ polyprenyl-PP) => ubiquinol (M00117)
  Glutathione biosynthesis, glutamate => glutathione (M00118)
  Coenzyme A biosynthesis, pantothenate => CoA (M00120)
  Heme biosynthesis, plants and bacteria, glutamate => heme (M00121)
  Cobalamin biosynthesis, cobyrinate a,c-diamide => cobalamin (M00122)
  Biotin biosynthesis, pimeloyl-ACP/CoA => biotin (M00123)
  Pyridoxal phosphate biosynthesis, erythrose-4P => pyridoxal-P (M00124)
  Lipoic acid biosynthesis, plants and bacteria, octanoyl-ACP => dihydrolipoyl-E2/H (M00881)
  Ubiquinone biosynthesis, O2-independent, prokaryotes, chorismate (+ polyprenyl-PP) => ubiquinol (M00989)
